Protein processing in endoplasmic reticulum - Ensifer adhaerens Casida A
KEGG pathway eah04141
Organism: Ensifer adhaerens Casida A (Prokaryotes > Bacteria > Alphaproteobacteria > Ensifer)
Genes are placed on KEGG's reference pathway by orthology. The organism may not use every step.
Class: Genetic Information Processing > Folding, sorting and degradation

Genes:
FA04_22650: molecular chaperone HtpG [K04079]
FA04_28630: hypothetical protein [K13993]
FA04_28635: hypothetical protein [K13993]
FA04_28640: heat-shock protein Hsp20 [K13993]
